No description (dengxiao01/model_contorl): Reactions with no subsystem
Organism: Bradyrhizobium diazoefficiens USDA 110
136 reactions and 139 genes.

- NADH + CO2 + 4-methyl-2-oxopentanoate <-> (2R,3S)-3-isopropylmalate + NAD(+) in the generic compartment 1. mnxr113436 (EC 1.1.1.85), encoded by leuB1;bll0414 or leuB2;bll0504.
- (2S)-2-isopropylmalate <-> (2R,3S)-3-isopropylmalate in the generic compartment 1. mnxr113536 (EC 4.2.1.33), encoded by leuC1;bll0416 or leuC2;blr0488 or leuD;blr0495.
- NADH + H(+) + oxaloacetate + NH4(+) <-> L-aspartate + NAD(+) + H2O in the generic compartment 1. mnxr110863 (EC 1.4.1.21), encoded by nadX;bll6567.
- L-aspartate + NADP(+) + H2O <-> H(+) + oxaloacetate + NH4(+) + NADPH in the generic compartment 1. mnxr110864 (EC 1.4.1.21), encoded by nadX;bll6567.
- (S)-malate + a quinone <-> oxaloacetate + a quinol in the generic compartment 1. mnxr168787 (EC 1.1.5.4), encoded by mqo;bll0284.
- orotate + a quinol <-> (S)-dihydroorotate + a quinone in the generic compartment 1. mnxr166633 (EC 1.3.5.2), encoded by pyrD;blr1140.
- NADH + a quinone <-> a quinol + NAD(+) in the generic compartment 1. mnxr168816 (EC 1.6.5.11, 1.6.5.2, 1.6.5.9), encoded by blr7568.
- a quinol + NADP(+) <-> NADPH + a quinone in the generic compartment 1. mnxr168817 (EC 1.6.5.10, 1.6.5.2), encoded by blr7568.
- NADH + 2 a quinone <-> 2 a 1,4-benzosemiquinone + NAD(+) in the generic compartment 1. mnxr194530, encoded by azoR1;bll3368 or azoR2;blr5106.
- 5-methyluridine(54) in tRNA + (6S)-5,6,7,8-tetrahydrofolate + NAD(+) <-> uridine(54) in tRNA + NADH + (6R)-5,10-methylene-5,6,7,8-tetrahydrofolate in the generic compartment 1. mnxr165835 (EC 2.1.1.74), encoded by trmFO;gid;blr4727.
- 5-methyluridine(54) in tRNA + (6S)-5,6,7,8-tetrahydrofolate + NADP(+) <-> uridine(54) in tRNA + (6R)-5,10-methylene-5,6,7,8-tetrahydrofolate + NADPH in the generic compartment 1. mnxr171807 (EC 2.1.1.74), encoded by trmFO;gid;blr4727.
- N(6)-acetyl-L-lysyl-[protein] + NAD(+) + H2O <-> L-lysyl-[protein] + nicotinamide + 2''-O-acetyl-ADP-D-ribose in the generic compartment 1. mnxr168371 (EC 2.3.1.286), encoded by cobB1;blr4409 or cobB2;bll7181.
- octanoyl-[ACP] + L-lysyl-[protein] <-> holo-[ACP] + N(6)-octanoyl-L-lysyl-[protein] in the generic compartment 1. mnxr165895 (EC 2.3.1.181), encoded by lipB;blr5257.
- holo-[ACP] + adenosine 3',5'-bisphosphate <-> apo-[ACP] + CoA in the generic compartment 1. mnxr165507 (EC 2.7.8.7), encoded by acpS;bll5063.
- a fatty acyl-[ACP] + phosphate <-> holo-[ACP] + an acyl phosphate in the generic compartment 1. mnxr168153 (EC 2.3.1.274), encoded by plsX;bll5021.
- an L-alpha-aminoacyl-[ACP] + diphosphate + AMP <-> holo-[ACP] + an L-alpha-amino acid + ATP in the generic compartment 1. mnxr169907 (EC 6.2.1.n2), encoded by bll0957 or bll6282.
- holo-[ACP] + a UDP-2-N,3-O-bis[(3R)-3-hydroxyacyl]-alpha-D-glucosamine <-> a (3R)-hydroxyacyl-[ACP] + a UDP-3-O-[(3R)-3-hydroxyacyl]-alpha-D-glucosamine in the generic compartment 1. mnxr170150, encoded by lpxD;bll4852.
- a (2E)-enoyl-[ACP] + H2O <-> a (3R)-hydroxyacyl-[ACP] in the generic compartment 1. mnxr165582 (EC 4.2.1.59), encoded by fabA;blr0769 or fabZ;bll4851.
- L-glutamate 5-semialdehyde + an L-alpha-amino acid <-> a 2-oxocarboxylate + L-ornithine in the generic compartment 1. mnxr165633 (EC 2.6.1.13), encoded by rocD;bll2855.
- AH2 + NH4(+) + a 2-oxocarboxylate <-> A + a D-alpha-amino acid + H2O in the generic compartment 1. mnxr165931, encoded by dadA;blr2222.
- N(6)-dimethylallyladenosine(37) in tRNA + [sulfur carrier]-SH + 2 (S)-S-adenosyl-L-methionine + AH2 <-> 2-methylsulfanyl-N(6)-dimethylallyladenosine(37) in tRNA + [sulfur carrier]-H + S-adenosyl-L-homocysteine + 5'-deoxyadenosine + A + L-methionine in the generic compartment 1. mnxr167258 (EC 2.8.4.3), encoded by miaB;bll0795.
- (4R,5S)-dethiobiotin + 2 reduced [2Fe-2S]-[ferredoxin] + [sulfur carrier]-SH + 2 (S)-S-adenosyl-L-methionine <-> 2 oxidized [2Fe-2S]-[ferredoxin] + [sulfur carrier]-H + 2 5'-deoxyadenosine + biotin + 2 L-methionine in the generic compartment 1. mnxr166186 (EC 2.8.1.6), encoded by bioB;blr2095;id897.
- 2 oxidized [2Fe-2S]-[ferredoxin] + [[Fe-S] cluster scaffold protein carrying a second [4Fe-4S](2+) cluster] + N(6)-octanoyl-L-lysyl-[protein] + 2 (S)-S-adenosyl-L-methionine <-> 2 reduced [2Fe-2S]-[ferredoxin] + (R)-N(6)-dihydrolipoyl-L-lysyl-[protein] + [[Fe-S] cluster scaffold protein] + 2 5'-deoxyadenosine + 2 hydrogen sulfide + 4 Fe(3+) + 2 L-methionine in the generic compartment 1. mnxr165815 (EC 2.8.1.8), encoded by lipA1;lipA;blr4477 or lipA2;lipA;bll3717.
- 2 oxidized [2Fe-2S]-[ferredoxin] + NADPH <-> 2 reduced [2Fe-2S]-[ferredoxin] + NADP(+) in the generic compartment 1. mnxr166072 (EC 1.18.1.2, 1.18.1.7), encoded by bll5883.
- 8 oxidized [2Fe-2S]-[ferredoxin] + H2 + 16 ADP + 2 NH4(+) + 16 phosphate <-> 8 reduced [2Fe-2S]-[ferredoxin] + 16 ATP + N2 + 16 H2O in the generic compartment 1. mnxr166146 (EC 1.18.6.1), encoded by nifD;blr1743 or nifH;blr1769 or nifK;blr1744.
- 2 oxidized [2Fe-2S]-[ferredoxin] + isopentenyl diphosphate + H2O <-> 2 reduced [2Fe-2S]-[ferredoxin] + (2E)-4-hydroxy-3-methylbut-2-enyl diphosphate in the generic compartment 1. mnxr166356 (EC 1.17.7.4), encoded by ispH1;blr1314 or ispH2;bll3007.
- 2 oxidized [2Fe-2S]-[ferredoxin] + dimethylallyl diphosphate + H2O <-> 2 reduced [2Fe-2S]-[ferredoxin] + (2E)-4-hydroxy-3-methylbut-2-enyl diphosphate in the generic compartment 1. mnxr166373 (EC 1.17.7.4), encoded by ispH1;blr1314 or ispH2;bll3007.
- 2 oxidized [2Fe-2S]-[ferredoxin] + 2-methyladenosine(2503) in 23S rRNA + S-adenosyl-L-homocysteine + 5'-deoxyadenosine + L-methionine <-> 2 reduced [2Fe-2S]-[ferredoxin] + adenosine(2503) in 23S rRNA + 2 (S)-S-adenosyl-L-methionine in the generic compartment 1. mnxr168241 (EC 2.1.1.192), encoded by rlmN;bll0525.
- 2 oxidized [2Fe-2S]-[ferredoxin] + 2-methyladenosine(37) in tRNA + S-adenosyl-L-homocysteine + 5'-deoxyadenosine + L-methionine <-> 2 reduced [2Fe-2S]-[ferredoxin] + adenosine(37) in tRNA + 2 (S)-S-adenosyl-L-methionine in the generic compartment 1. mnxr168323 (EC 2.1.1.192), encoded by rlmN;bll0525.
- adenosine(37) in tRNA + dimethylallyl diphosphate <-> N(6)-dimethylallyladenosine(37) in tRNA + diphosphate in the generic compartment 1. mnxr166489 (EC 2.5.1.75), encoded by miaA;bll6504.
- adenosine(37) in tRNA + L-threonylcarbamoyladenylate <-> N(6)-L-threonylcarbamoyladenosine(37) in tRNA + AMP in the generic compartment 1. mnxr167256 (EC 2.3.1.234), encoded by tsaD;gcp;blr0567.
- S-methyl-5'-thioadenosine + N-isovaleryl-L-homoserine lactone + H(+) + CoA <-> (S)-S-adenosyl-L-methionine + 3-methylbutanoyl-CoA in the generic compartment 1. mnxr113857 (EC 2.3.1.228), encoded by bjaI;blr1063.
- adenosine(1518)/adenosine(1519) in 16S rRNA + 4 (S)-S-adenosyl-L-methionine <-> N(6)-dimethyladenosine(1518)/N(6)-dimethyladenosine(1519) in 16S rRNA + 4 S-adenosyl-L-homocysteine in the generic compartment 1. mnxr166032 (EC 2.1.1.182), encoded by rsmA;ksgA;bll4102.
- a 2-methoxy-6-all-trans-polyprenyl-1,4-benzoquinol + (S)-S-adenosyl-L-methionine <-> a 6-methoxy-3-methyl-2-all-trans-polyprenyl-1,4-benzoquinol + S-adenosyl-L-homocysteine in the generic compartment 1. mnxr166539 (EC 2.1.1.201), encoded by ubiE;bll0761.
- a 3-(all-trans-polyprenyl)benzene-1,2-diol + (S)-S-adenosyl-L-methionine <-> a 2-methoxy-6-(all-trans-polyprenyl)phenol + S-adenosyl-L-homocysteine in the generic compartment 1. mnxr166710 (EC 2.1.1.222), encoded by ubiG;bll0214.
- guanosine(37) in tRNA + (S)-S-adenosyl-L-methionine <-> N(1)-methylguanosine(37) in tRNA + S-adenosyl-L-homocysteine in the generic compartment 1. mnxr167225 (EC 2.1.1.228), encoded by trmD;blr0486.
- 3-methylsulfanyl-L-aspartate(89)-[ribosomal protein uS12]-hydrogen + [sulfur carrier]-H + S-adenosyl-L-homocysteine + 5'-deoxyadenosine + A + L-methionine <-> L-aspartate(89)-[ribosomal protein uS12]-hydrogen + [sulfur carrier]-SH + 2 (S)-S-adenosyl-L-methionine + AH2 in the generic compartment 1. mnxr167263 (EC 2.8.4.4), encoded by rimO;blr4575.
- [sulfur carrier]-SH + L-alanine <-> [sulfur carrier]-H + L-cysteine in the generic compartment 1. mnxr168426 (EC 2.8.1.7), encoded by nifS;blr1756.
- tRNA(Cys) + ATP + L-cysteine <-> diphosphate + AMP + L-Cysteinyl-tRNA(Cys) in the generic compartment 1. mnxr165903 (EC 6.1.1.16), encoded by cysS;blr3790.
- 7-aminomethyl-7-carbaguanosine(34) in tRNA + (S)-S-adenosyl-L-methionine <-> epoxyqueuosine(34) in tRNA + adenine + L-methionine in the generic compartment 1. mnxr166753 (EC 2.4.99.17), encoded by queA;bll4689.
- (8S)-3',8-cyclo-7,8-dihydroguanosine 5'-triphosphate + 5'-deoxyadenosine + A + L-methionine <-> (S)-S-adenosyl-L-methionine + GTP + AH2 in the generic compartment 1. mnxr169382 (EC 4.1.99.22), encoded by moaA;bll3752.
- a menaquinol + S-adenosyl-L-homocysteine <-> a 2-demethylmenaquinol + (S)-S-adenosyl-L-methionine in the generic compartment 1. mnxr168197 (EC 2.1.1.163), encoded by ubiE;bll0761.
- N(7)-methylguanosine(46) in tRNA + S-adenosyl-L-homocysteine <-> guanosine(46) in tRNA + (S)-S-adenosyl-L-methionine in the generic compartment 1. mnxr168206 (EC 2.1.1.33), encoded by trmB;bll0788.
- uridine(2552) in 23S rRNA + (S)-S-adenosyl-L-methionine <-> 2'-O-methyluridine(2552) in 23S rRNA + S-adenosyl-L-homocysteine in the generic compartment 1. mnxr168209 (EC 2.1.1.166), encoded by rlmE;ftsJ;rrmJ;blr3970.
- guanosine(527) in 16S rRNA + (S)-S-adenosyl-L-methionine <-> N(7)-methylguanosine(527) in 16S rRNA + S-adenosyl-L-homocysteine in the generic compartment 1. mnxr168212 (EC 2.1.1.170), encoded by rsmG;bll0632.
- pseudouridine(1915) in 23S rRNA + (S)-S-adenosyl-L-methionine <-> N(3)-methylpseudouridine(1915) in 23S rRNA + S-adenosyl-L-homocysteine in the generic compartment 1. mnxr168217 (EC 2.1.1.177), encoded by rlmH;blr0432.
- L-glutaminyl-[peptide chain release factor] + (S)-S-adenosyl-L-methionine <-> N(5)-methyl-L-glutaminyl-[peptide chain release factor] + S-adenosyl-L-homocysteine in the generic compartment 1. mnxr168236 (EC 2.1.1.297), encoded by prmC;hemK;blr0219.
- cytidine(1402) in 16S rRNA + (S)-S-adenosyl-L-methionine <-> N(4)-methylcytidine(1402) in 16S rRNA + S-adenosyl-L-homocysteine in the generic compartment 1. mnxr168244 (EC 2.1.1.199), encoded by rsmH;mraW;bll6610.
- a 3-demethylubiquinol + (S)-S-adenosyl-L-methionine <-> a ubiquinol + S-adenosyl-L-homocysteine in the generic compartment 1. mnxr168505 (EC 2.1.1.64), encoded by ubiG;bll0214.
- L-glutaminyl-[ribosomal protein uL3] + (S)-S-adenosyl-L-methionine <-> N(5)-methyl-L-glutaminyl-[ribosomal protein uL3] + S-adenosyl-L-homocysteine in the generic compartment 1. mnxr168597 (EC 2.1.1.298), encoded by prmB;blr7474.
- N(6),N(6),N(6)-trimethyl-L-lysyl-[protein] + 3 S-adenosyl-L-homocysteine <-> L-lysyl-[protein] + 3 (S)-S-adenosyl-L-methionine in the generic compartment 1. mnxr170231, encoded by prmA;blr6588.
- [PQQ precursor protein] + (S)-S-adenosyl-L-methionine <-> E-Y cross-linked-[PQQ precursor protein] + 5'-deoxyadenosine + L-methionine in the generic compartment 1. mnxr170799 (EC 1.21.98.4), encoded by pqqE;blr6739.
- L-cysteinyl-[protein] + 2-thiouridine(34) in tRNA + diphosphate + A + AMP <-> S-sulfanyl-L-cysteinyl-[protein] + uridine(34) in tRNA + AH2 + ATP in the generic compartment 1. mnxr168982 (EC 2.8.1.13), encoded by mnmA;bll6995.
- AH2 <-> H2 + A in the generic compartment 1. mnxr189364 (EC 1.12.99.6), encoded by hupB;hupL;bll6941 or hupA;hupS;bll6942.
- AH2 + H2O2 <-> A + 2 H2O in the generic compartment 1. mnxr189470 (EC 1.11.1.21), encoded by katG;blr0778.
- reduced + 2-C-methyl-D-erythritol 2,4-cyclic diphosphate <-> oxidized + (2E)-4-hydroxy-3-methylbut-2-enyl diphosphate + H2O in the generic compartment 1. mnxr168366 (EC 1.17.7.3), encoded by ispG;gcpE;blr0936.
- 2 [Fe(II)cytochrome c] + nitrous oxide <-> 2 [Fe(III)cytochrome c] + N2 + H2O in the generic compartment 1. mnxr168271 (EC 1.7.2.4), encoded by nosZ;blr0315.
- 4 [Fe(II)cytochrome c] + O2 <-> 4 [Fe(III)cytochrome c] + 2 H2O in the generic compartment 1. mnxr165464 (EC 7.1.1.9), encoded by blr2715 or ctaD;coxA;blr1171 or coxM;bll3785 or coxN;bll3784 or fixN;blr2763.
- an acyl phosphate + H2O <-> a carboxylate + phosphate in the generic compartment 1. mnxr165696 (EC 3.6.1.7), encoded by acyP;bsl5265.
- a nitrile + 2 H2O <-> NH4(+) + a carboxylate in the generic compartment 1. mnxr166163 (EC 3.5.5.1), encoded by bll6402.
- NH4(+) + a monocarboxylate <-> a monocarboxylic acid amide + H2O in the generic compartment 1. mnxr165504 (EC 3.5.1.4), encoded by amiE;blr0973.
- L-glutaminyl-[protein] + H2O <-> L-glutamyl-[protein] + NH4(+) in the generic compartment 1. mnxr165805 (EC 3.5.1.44), encoded by cheB2;blr2195 or cheB3;blr2349.
- L-glutamyl-[protein] + methanol <-> [protein]-L-glutamate 5-O-methyl ester + H2O in the generic compartment 1. mnxr166262 (EC 3.1.1.61), encoded by cheB2;blr2195 or cheB3;blr2349.
- an aliphatic nitrile + 2 H2O <-> NH4(+) + a carboxylate in the generic compartment 1. mnxr168821 (EC 3.5.5.7), encoded by blr3397.
- NADH + CO2 + dihydroxyacetone phosphate <-> 4-O-phospho-D-threonate + NAD(+) in the generic compartment 1. mnxr169856 (EC 1.1.1.408), encoded by pdxA2;blr3887.
- 2 NADH + 2-(4-dimethylaminophenyl)diazenylbenzoate + 2 H(+) <-> anthranilate + N,N-dimethyl-1,4-phenylenediamine + 2 NAD(+) in the generic compartment 1. mnxr192328 (EC 1.7.1.17, 1.7.1.6), encoded by azoR1;bll3368 or azoR2;blr5106.
- tRNA(Asx) + L-aspartate + ATP <-> L-aspartyl-tRNA(Asx) + diphosphate + AMP in the generic compartment 1. mnxr165943 (EC 6.1.1.23), encoded by aspS;blr4143.
- tRNA(Tyr) + ATP + L-tyrosine <-> diphosphate + AMP + L-Tyrosyl-tRNA(Tyr) in the generic compartment 1. mnxr165396 (EC 6.1.1.1), encoded by tyrS;bll4330.
- tRNA(n) + a ribonucleoside 5'-diphosphate <-> tRNA(n+1) + phosphate in the generic compartment 1. mnxr165416 (EC 2.7.7.56), encoded by rph;bll0674.
- tRNA(Val) + L-valine + ATP <-> diphosphate + AMP + L-Valyl-tRNA(Val) in the generic compartment 1. mnxr165425 (EC 6.1.1.9), encoded by valS;blr4475.
- tRNA(Ile) + ATP + L-isoleucine <-> diphosphate + AMP + L-Isoleucyl-tRNA(Ile) in the generic compartment 1. mnxr165442 (EC 6.1.1.5), encoded by ileS;blr7481.
- 3-oxobutanoyl-[ACP] + CO2 + CoA <-> acetyl-CoA + carboxyacetyl-[acyl-carrier protein] in the generic compartment 1. mnxr165509 (EC 2.3.1.180), encoded by fabH;bll5020.
- N(6)-biotinyl-L-lysyl-[protein] + malonyl-CoA <-> N(6)-carboxybiotinyl-L-lysyl-[protein] + acetyl-CoA in the generic compartment 1. mnxr170349 (EC 2.1.3.15), encoded by accD;blr0747.
- tRNA(Ser) + ATP + L-serine <-> L-seryl-tRNA(Ser) + diphosphate + AMP in the generic compartment 1. mnxr165522 (EC 6.1.1.11), encoded by serS;bll4748.
- tRNA(Ala) + L-alanine + ATP <-> diphosphate + AMP + L-Alanyl-tRNA(Ala) in the generic compartment 1. mnxr165537 (EC 6.1.1.7), encoded by alaS;bll5750.
- nitrite + 2 [Fe(III)cytochrome] + H2O <-> 2 [Fe(II)cytochrome] + nitrate in the generic compartment 1. mnxr165566 (EC 1.9.6.1), encoded by napA;blr7038.
- [protein-PII]-L-tyrosine + UTP <-> [protein-PII]-uridylyl-L-tyrosine + diphosphate in the generic compartment 1. mnxr165615 (EC 2.7.7.59), encoded by glnD;bll0916.
- [protein-PII]-L-tyrosine + UMP <-> [protein-PII]-uridylyl-L-tyrosine + H2O in the generic compartment 1. mnxr169247, encoded by glnD;bll0916.
- tRNA(Pro) + L-proline + ATP <-> diphosphate + AMP + L-Prolyl-tRNA(Pro) in the generic compartment 1. mnxr165659 (EC 6.1.1.15), encoded by proS;bll4877.
- L-aspartyl-tRNA(Asn) + L-glutamine + ATP + H2O <-> ADP + L-glutamate + L-Asparaginyl-tRNA(Asn) + phosphate in the generic compartment 1. mnxr165672 (EC 6.3.5.6), encoded by gatB;bll5087 or gatC;bsl5090.
- L-glutamyl-tRNA(Gln) + L-glutamine + ATP + H2O <-> ADP + L-glutamate + L-Glutaminyl-tRNA(Gln) + phosphate in the generic compartment 1. mnxr165884 (EC 6.3.5.7), encoded by gatA;bll5089 or gatB;bll5087 or gatC;bsl5090.
- tRNA(Glu) + ATP + L-glutamate <-> diphosphate + AMP + L-Glutamyl-tRNA(Glu) in the generic compartment 1. mnxr166281 (EC 6.1.1.17), encoded by gltX;blr4838.
- tRNA(Gln) + L-glutamine + ATP <-> diphosphate + AMP + L-Glutaminyl-tRNA(Gln) in the generic compartment 1. mnxr166071 (EC 6.1.1.18), encoded by glnS;bll4837.
- CMP + a 1,2-diacyl-sn-glycero-3-phosphocholine <-> a CDP-1,2-diacyl-sn-glycerol + choline in the generic compartment 1. mnxr165676 (EC 2.7.8.24), encoded by pcs;bll4585.
- tRNA(Gly) + glycine + ATP <-> diphosphate + AMP + Glycyl-tRNA(Gly) in the generic compartment 1. mnxr165773 (EC 6.1.1.14), encoded by glyQ;blr2535 or glyS;blr2536.
- tRNA(His) + L-histidine + ATP <-> diphosphate + AMP + L-Histidyl-tRNA(His) in the generic compartment 1. mnxr165870 (EC 6.1.1.21), encoded by hisS;bll7457.
- ATP + a ribonucleoside 5'-diphosphate <-> ADP + a ribonucleoside 5'-triphosphate in the generic compartment 1. mnxr165929 (EC 2.7.4.6), encoded by ndk;blr4119.
- RNA(n) + a ribonucleoside 5'-triphosphate <-> RNA(n+1) + diphosphate in the generic compartment 1. mnxr166137 (EC 2.7.7.48, 2.7.7.6), encoded by rpoA;bll5376 or rpoB;bll5410 or rpoC;bll5409 or rpoZ;rnpO;bll5066.
- RNA(n) + a ribonucleoside 5'-diphosphate <-> RNA(n+1) + phosphate in the generic compartment 1. mnxr166188 (EC 2.7.7.8), encoded by pnp;bll0779.
- diphosphate + a ribonucleoside 5'-phosphate <-> a ribonucleoside 5'-triphosphate + H2O in the generic compartment 1. mnxr166314 (EC 3.6.1.9), encoded by blr0638.
- [(1->4)-alpha-D-glucosyl](n) + ADP-alpha-D-glucose <-> [(1->4)-alpha-D-glucosyl](n+1) + ADP in the generic compartment 1. mnxr165934 (EC 2.4.1.21), encoded by glgA1;bll2778 or glgA2;blr6459.
- [glutamine synthetase]-L-tyrosine + ATP <-> [glutamine synthetase]-O(4)-(5'-adenylyl)-L-tyrosine + diphosphate in the generic compartment 1. mnxr165954 (EC 2.7.7.42), encoded by glnE;blr3133.
- [glutamine synthetase]-L-tyrosine + ADP <-> [glutamine synthetase]-O(4)-(5'-adenylyl)-L-tyrosine + phosphate in the generic compartment 1. mnxr168388 (EC 2.7.7.89), encoded by glnE;blr3133.
- a halide anion + a primary alcohol <-> 1-haloalkane + H2O in the generic compartment 1. mnxr166000 (EC 3.8.1.5), encoded by dhaA;blr1087.
- a 1,2-diacyl-sn-glycero-3-phospho-L-serine <-> a 1,2-diacyl-sn-glycero-3-phosphoethanolamine + CO2 in the generic compartment 1. mnxr166110 (EC 4.1.1.65), encoded by psd;blr3796.
- glutathione + a 2-hydroxy carboxylate <-> an S-(2-hydroxyacyl)glutathione + H2O in the generic compartment 1. mnxr166173 (EC 3.1.2.6), encoded by gloB;blr0222.
- uridine(38/39/40) in tRNA <-> pseudouridine(38/39/40) in tRNA in the generic compartment 1. mnxr166205 (EC 5.4.99.12), encoded by truA;bll8107.
- [thioredoxin]-dithiol + a ribonucleoside 5'-diphosphate <-> [thioredoxin]-disulfide + a 2'-deoxyribonucleoside 5'-diphosphate + H2O in the generic compartment 1. mnxr166263 (EC 1.17.4.1), encoded by nrdJ;bll4274.
- [thioredoxin]-dithiol + L-methionyl-(R)-S-oxide-[protein] <-> [thioredoxin]-disulfide + L-methionyl-[protein] + H2O in the generic compartment 1. mnxr166328 (EC 1.8.4.12), encoded by msrB;blr7044.
- ATP + a 2'-deoxyribonucleoside 5'-diphosphate <-> ADP + a 2'-deoxyribonucleoside 5'-triphosphate in the generic compartment 1. mnxr168549 (EC 2.7.4.6), encoded by ndk;blr4119.
- DNA(n) + a 2'-deoxyribonucleoside 5'-triphosphate <-> DNA(n+1) + diphosphate in the generic compartment 1. mnxr166212 (EC 2.7.7.31, 2.7.7.49, 2.7.7.7), encoded by dnaE2;blr3026.
- diphosphate + a 2'-deoxyribonucleoside 5'-phosphate <-> a 2'-deoxyribonucleoside 5'-triphosphate + H2O in the generic compartment 1. mnxr168550 (EC 3.6.1.9), encoded by blr0638.
- CTP + 3-deoxy-alpha-D-manno-oct-2-ulosonate <-> CMP-3-deoxy-beta-D-manno-octulosonate + diphosphate in the generic compartment 1. mnxr166276 (EC 2.7.7.38), encoded by kdsB;bll1422.
- [GlcNAc-(1->4)-Mur2Ac(oyl-L-Ala-gamma-D-Glu-L-Lys-D-Ala-D-Ala)](n)-di-trans,octa-cis-undecaprenyl diphosphate + beta-D-GlcNAc-(1->4)-Mur2Ac(oyl-L-Ala-gamma-D-Glu-L-Lys-D-Ala-D-Ala)-di-trans,octa-cis-undecaprenyl diphosphate <-> [GlcNAc-(1->4)-Mur2Ac(oyl-L-Ala-gamma-D-Glu-L-Lys-D-Ala-D-Ala)](n+1)-di-trans-octa-cis-undecaprenyl diphosphate + di-trans,octa-cis-undecaprenyl diphosphate in the generic compartment 1. mnxr166295 (EC 2.4.1.129), encoded by mtgA;blr0947.
- tRNA(Trp) + ATP + L-tryptophan <-> diphosphate + AMP + L-Tryptophanyl-tRNA(Trp) in the generic compartment 1. mnxr166322 (EC 6.1.1.2), encoded by trpS;bll0802.
- N(6)-lipoyl-L-lysyl-[glycine-cleavage complex H protein] + glycine <-> (R)-N(6)-(S(8)-aminomethyldihydrolipoyl)-L-lysyl-[glycine-cleavage complex H protein] + CO2 in the generic compartment 1. mnxr166338 (EC 1.4.4.2), encoded by gcvP;blr5753.
- N-formyl-L-methionyl-tRNA(fMet) + (6S)-5,6,7,8-tetrahydrofolate <-> L-methionyl-tRNA(fMet) + (6S)-10-formyltetrahydrofolate in the generic compartment 1. mnxr166347 (EC 2.1.2.9), encoded by fmt;bll8108.
- N-terminal N-formyl-L-methionyl-[peptide] + H2O <-> N-terminal L-methionyl-[peptide] + formate in the generic compartment 1. mnxr166349 (EC 3.5.1.88), encoded by def;bll8109.
- 6,7-dimethyl-8-(1-D-ribityl)lumazine + H(+) + phosphate + 2 H2O <-> (2S)-2-hydroxy-3-oxobutyl phosphate + 5-amino-6-(D-ribitylamino)uracil in the generic compartment 1. mnxr166461 (EC 2.5.1.78), encoded by ribH1;bll5029 or ribH2;bll7452.
- [sulfur-carrier protein ThiS]-C-terminal Gly-NH-CH2-C(O)SH + 2-iminoacetate + 1-deoxy-D-xylulose 5-phosphate <-> [sulfur-carrier protein ThiS]-C-terminal Gly-Gly + 2-[(2R,5Z)-2-carboxy-4-methylthiazol-5(2H)-ylidene]ethyl phosphate + 2 H2O in the generic compartment 1. mnxr166478 (EC 2.8.1.10), encoded by thiG;blr6657.
- (3R)-hydroxydecanoyl-[ACP] <-> (2E)-decenoyl-[ACP] + H2O in the generic compartment 1. mnxr168072, encoded by fabA;blr0769.
- (2E)-decenoyl-[ACP] <-> (3Z)-decenoyl-[ACP] in the generic compartment 1. mnxr166284 (EC 5.3.3.14), encoded by fabA;blr0769.
- uridine(55) in tRNA <-> pseudouridine(55) in tRNA in the generic compartment 1. mnxr168179 (EC 5.4.99.25), encoded by truB;bll0781.
- tRNA(Sec) + ATP + L-serine <-> L-seryl-tRNA(Sec) + diphosphate + AMP in the generic compartment 1. mnxr168189 (EC 6.1.1.11), encoded by serS;bll4748.
- apo-[malonate decarboxylase ACP] + 2'-(5''-triphospho-alpha-D-ribosyl)-3'-dephospho-CoA <-> holo-[malonate decarboxylase ACP] + diphosphate in the generic compartment 1. mnxr168198 (EC 2.7.7.66), encoded by mdcG;bll0266.
- N(tele)-phospho-L-histidyl/L-threonyl-[pyruvate, phosphate dikinase] + ADP <-> N(tele)-phospho-L-histidyl/O-phospho-L-threonyl-[pyruvate, phosphate dikinase] + AMP in the generic compartment 1. mnxr168384 (EC 2.7.11.32), encoded by blr0637.
- N(tele)-phospho-L-histidyl/L-threonyl-[pyruvate, phosphate dikinase] + diphosphate <-> N(tele)-phospho-L-histidyl/O-phospho-L-threonyl-[pyruvate, phosphate dikinase] + phosphate in the generic compartment 1. mnxr168385 (EC 2.7.4.27), encoded by blr0637.
- cytidine(34) in tRNA(Ile2) + L-lysine + ATP <-> lysidine(34) in tRNA(Ile2) + diphosphate + AMP in the generic compartment 1. mnxr168393 (EC 6.3.4.19), encoded by tilS;bll7147.
- N-terminal S-1,2-diacyl-sn-glyceryl-L-cysteinyl-[lipoprotein] + a glycerophospholipid <-> N-acyl-S-1,2-diacyl-sn-glyceryl-L-cysteinyl-[lipoprotein] + a 2-acyl-sn-glycero-3-phospholipid in the generic compartment 1. mnxr169169 (EC 2.3.1.269), encoded by lnt;bll0791.
- L-tyrosyl-[protein] + ATP <-> O-(5'-adenylyl)-L-tyrosyl-[protein] + diphosphate in the generic compartment 1. mnxr170254 (EC 2.7.7.n1), encoded by selO;bll4142.
- L-threonyl-[protein] + ATP <-> 3-O-(5'-adenylyl)-L-threonyl-[protein] + diphosphate in the generic compartment 1. mnxr170255 (EC 2.7.7.n1), encoded by selO;bll4142.
- tRNA + an N-acyl-L-amino acid <-> N-acyl-L-alpha-aminoacyl-tRNA + H2O in the generic compartment 1. mnxr170284 (EC 3.1.1.29), encoded by pth;bll7440.
- C-terminal S-carboxamide-L-cysteinyl-[HypE protein] + ATP <-> C-terminal S-cyanate-L-cysteinyl-[HypE protein] + ADP + phosphate in the generic compartment 1. mnxr170548, encoded by hypE;bll6927.
- L-cysteinyl-[prolipoprotein] + 1,2-diacyl-sn-glycero-3-phospho-(1'-sn-glycerol) <-> S-1,2-diacyl-sn-glyceryl-L-cysteinyl-[prolipoprotein] + sn-glycerol 1-phosphate in the generic compartment 1. mnxr170772 (EC 2.5.1.145), encoded by lgt;blr7444.
- 3-O-(5'-adenylyl)-L-seryl-[protein] + diphosphate <-> L-seryl-[protein] + ATP in the generic compartment 1. mnxr171047, encoded by selO;bll4142.
- (R)-N(6)-lipoyl-L-lysyl-[lipoyl-carrier protein] + a ribonucleoside + H2O <-> (R)-N(6)-dihydrolipoyl-L-lysyl-[lipoyl-carrier protein] + a hydroperoxide in the generic compartment 1. mnxr171844 (EC 1.11.1.28), encoded by ahpD;bll1776;id138.
- citrate <-> D-threo-isocitrate in the generic compartment 1. mnxr191572 (EC 4.2.1.3), encoded by acnA;bll0466.
- phospho-5'-(DNA) + (DNA)-3'-(deoxyribonucleoside 5'-phosphate)-(2,3-dehydro-2,3-deoxyribose 5'-phosphate) <-> (DNA)-(deoxyribonucleoside 5'-phosphate)-(deoxyribose 5'-phosphate)-(deoxyribonucleoside 5'-phosphate) in the generic compartment 1. mnxr194631 (EC 4.2.99.18), encoded by mutM;fpg;blr0762.
- [protein]-peptidylproline (omega=0) <-> [protein]-peptidylproline (omega=180) in the generic compartment 1. reac80699395, encoded by tig;bll4945.
- tRNA(Leu) + L-leucine + ATP <-> diphosphate + AMP + L-Leucyl-tRNA(Leu) in the generic compartment 1. mnxr165482 (EC 6.1.1.4), encoded by leuS;blr0627.
- N-terminal L-lysyl-[protein] + L-Leucyl-tRNA(Leu) <-> N-terminal L-leucyl-L-lysyl-[protein] + tRNA(Leu) in the generic compartment 1. mnxr165527 (EC 2.3.2.6), encoded by aat;bll4286.
- N-terminal L-leucyl-L-glutamyl-[protein] + tRNA(Leu) <-> N-terminal L-glutamyl-[protein] + L-Leucyl-tRNA(Leu) in the generic compartment 1. mnxr169497 (EC 2.3.2.29), encoded by bpt;blr5039.
- N-terminal L-leucyl-L-arginyl-[protein] + tRNA(Leu) <-> N-terminal L-arginyl-[protein] + L-Leucyl-tRNA(Leu) in the generic compartment 1. mnxr169498 (EC 2.3.2.6), encoded by aat;bll4286.
- N-terminal L-aspartyl-[protein] + L-Leucyl-tRNA(Leu) <-> N-terminal L-leucyl-L-aspartyl-[protein] + tRNA(Leu) in the generic compartment 1. mnxr169499 (EC 2.3.2.29), encoded by bpt;blr5039.
- tRNA(Phe) + ATP + L-phenylalanine <-> diphosphate + AMP + L-Phenylalanyl-tRNA(Phe) in the generic compartment 1. mnxr166021 (EC 6.1.1.20), encoded by pheS;bll0706 or pheT;bll0705.
- an N-terminal L-alpha-aminoacyl-[protein] + L-Phenylalanyl-tRNA(Phe) <-> an N-terminal L-phenylalanyl-L-alpha-aminoacyl-[protein] + tRNA(Phe) in the generic compartment 1. mnxr168370 (EC 2.3.2.6), encoded by aat;bll4286.

Genes: nadX;bll6567, leuB1;bll0414, leuB2;bll0504, leuC1;bll0416, leuC2;blr0488, leuD;blr0495, bjaI;blr1063, tyrS;bll4330, rph;bll0674, valS;blr4475, ileS;blr7481, blr2715, ctaD;coxA;blr1171, coxM;bll3785, coxN;bll3784, fixN;blr2763, leuS;blr0627, amiE;blr0973, acpS;bll5063, fabH;bll5020, serS;bll4748, aat;bll4286, alaS;bll5750, napA;blr7038, fabA;blr0769, fabZ;bll4851, glnD;bll0916, rocD;bll2855, proS;bll4877, gatB;bll5087, gatC;bsl5090, pcs;bll4585, acyP;bsl5265, glyQ;blr2535, glyS;blr2536, cheB2;blr2195, cheB3;blr2349, lipA1;lipA;blr4477, lipA2;lipA;bll3717, trmFO;gid;blr4727, hisS;bll7457, gatA;bll5089, lipB;blr5257, cysS;blr3790, ndk;blr4119, dadA;blr2222, glgA1;bll2778, glgA2;blr6459, aspS;blr4143, glnE;blr3133, dhaA;blr1087, pheS;bll0706, pheT;bll0705, rsmA;ksgA;bll4102, glnS;bll4837, bll5883, psd;blr3796, rpoA;bll5376, rpoB;bll5410, rpoC;bll5409, rpoZ;rnpO;bll5066, nifD;blr1743, nifH;blr1769, nifK;blr1744, bll6402, gloB;blr0222, bioB;blr2095;id897, pnp;bll0779, truA;bll8107, dnaE2;blr3026, nrdJ;bll4274, kdsB;bll1422, gltX;blr4838, mtgA;blr0947, blr0638, trpS;bll0802, msrB;blr7044, gcvP;blr5753, fmt;bll8108, def;bll8109, ispH1;blr1314, ispH2;bll3007, ribH1;bll5029, ribH2;bll7452, thiG;blr6657, miaA;bll6504, ubiE;bll0761, pyrD;blr1140, ubiG;bll0214, queA;bll4689, trmD;blr0486, tsaD;gcp;blr0567, miaB;bll0795, rimO;blr4575, plsX;bll5021, truB;bll0781, mdcG;bll0266, trmB;bll0788, rlmE;ftsJ;rrmJ;blr3970, rsmG;bll0632, rlmH;blr0432, prmC;hemK;blr0219, rlmN;bll0525, rsmH;mraW;bll6610, nosZ;blr0315, ispG;gcpE;blr0936, cobB1;blr4409, cobB2;bll7181, blr0637, tilS;bll7147, nifS;blr1756, prmB;blr7474, mqo;bll0284, blr7568, blr3397, mnmA;bll6995, lnt;bll0791, moaA;bll3752, bpt;blr5039, pdxA2;blr3887, bll0957, bll6282, lpxD;bll4852, prmA;blr6588, selO;bll4142, pth;bll7440, accD;blr0747, hypE;bll6927, lgt;blr7444, pqqE;blr6739, ahpD;bll1776;id138, hupB;hupL;bll6941, hupA;hupS;bll6942, katG;blr0778, acnA;bll0466, azoR1;bll3368, azoR2;blr5106, mutM;fpg;blr0762, tig;bll4945